2-Oxocarboxylic acid metabolism - Escherichia coli O25b:K100:H4-ST131 EC958 (UPEC)
KEGG pathway ecos01210
Organism: Escherichia coli O25b:K100:H4-ST131 EC958 (UPEC) (Prokaryotes > Bacteria > Enterobacteria > Escherichia)
Projected from a reference pathway through KEGG orthologs, so not all of it need apply to this organism.
Class: Pathway map

2-Oxocarboxylic acids, also called 2-oxo acids and alpha-keto acids, are the most elementary set of metabolites that includes pyruvate (2-oxopropanoate), 2-oxobutanoate, oxaloacetate (2-oxosuccinate) and 2-oxoglutarate. This diagram illustrates the architecture of chain extension and modification reaction modules for 2-oxocarboxylic acids. The chain extension module RM001 is a tricarboxylic pathway where acetyl-CoA derived carbon is used to extend the chain length by one. The chain modification modules RM002 (including RM032) and RM033, together with a reductive amination step (RC00006 or RC00036), generate basic and branched-chain amino acids, respectively. The modification module RM030 is used in the biosynthesis of glucosinolates, a class of plant secondary metabolites, for conversion to oxime followed by addition of thio-glucose moiety. Furthermore, the chain extension from 2-oxoadipate to 2-oxosuberate is followed by coenzyme B biosynthesis in methonogenic archaea.

## Valine/isoleucine biosynthesis, pyruvate => valine / 2-oxobutanoate => isoleucine (module M00019, complete in this genome)
(1) Pyruvate => (S)-2-Acetolactate. (S)-2-Acetolactate + CO2 <=> 2 Pyruvate (R00226, EC 2.2.1.6). Catalysed by acetolactate synthase I/II/III large subunit: ilvI (EC958_0217), ilvB (EC958_4148), ilvG (EC958_4232); acetolactate synthase I/III small subunit: ilvH (EC958_0218), ilvN (EC958_4147); acetolactate synthase II small subunit: ilvM (EC958_4233).
(2) (S)-2-Acetolactate <=> 3-Hydroxy-3-methyl-2-oxobutanoic acid (R05071, EC 1.1.1.86). Catalysed by ketol-acid reductoisomerase: ilvC (EC958_4238).
(3) 3-Hydroxy-3-methyl-2-oxobutanoic acid => (R)-2,3-Dihydroxy-3-methylbutanoate. (R)-2,3-Dihydroxy-3-methylbutanoate + NADP+ <=> 3-Hydroxy-3-methyl-2-oxobutanoic acid + NADPH + H+ (R04440, EC 1.1.1.86). Catalysed by ketol-acid reductoisomerase: ilvC.
- Alternative to steps 2-3: (S)-2-Acetolactate => (R)-2,3-Dihydroxy-3-methylbutanoate. (R)-2,3-Dihydroxy-3-methylbutanoate + NADP+ <=> (S)-2-Acetolactate + NADPH + H+ (R04439, EC 1.1.1.86). Catalysed by ketol-acid reductoisomerase: ilvC.
(4) (R)-2,3-Dihydroxy-3-methylbutanoate => 3-Methyl-2-oxobutanoic acid. (R)-2,3-Dihydroxy-3-methylbutanoate <=> 3-Methyl-2-oxobutanoic acid + H2O (R04441, EC 4.2.1.9). Catalysed by dihydroxy-acid dehydratase: ilvD (EC958_4235).
(5) 3-Methyl-2-oxobutanoic acid <=> L-Valine. L-Valine + 2-Oxoglutarate <=> 3-Methyl-2-oxobutanoic acid + L-Glutamate (R01214, EC 2.6.1.42). Catalysed by branched-chain amino acid aminotransferase: ilvE (EC958_4234).
(6) New starting compound: 2-Oxobutanoate => (S)-2-Aceto-2-hydroxybutanoate. Pyruvate + 2-Oxobutanoate <=> (S)-2-Aceto-2-hydroxybutanoate + CO2 (R08648, EC 2.2.1.6). Catalysed by acetolactate synthase I/II/III large subunit: ilvI, ilvB, ilvG; acetolactate synthase I/III small subunit: ilvH, ilvN; acetolactate synthase II small subunit: ilvM.
(7) (S)-2-Aceto-2-hydroxybutanoate <=> (R)-3-Hydroxy-3-methyl-2-oxopentanoate (R05069, EC 1.1.1.86). Catalysed by ketol-acid reductoisomerase: ilvC.
(8) (R)-3-Hydroxy-3-methyl-2-oxopentanoate => (R)-2,3-Dihydroxy-3-methylpentanoate. (R)-2,3-Dihydroxy-3-methylpentanoate + NADP+ <=> (R)-3-Hydroxy-3-methyl-2-oxopentanoate + NADPH + H+ (R05068, EC 1.1.1.86). Catalysed by ketol-acid reductoisomerase: ilvC.
(9) (R)-2,3-Dihydroxy-3-methylpentanoate => (S)-3-Methyl-2-oxopentanoic acid. (R)-2,3-Dihydroxy-3-methylpentanoate <=> (S)-3-Methyl-2-oxopentanoic acid + H2O (R05070, EC 4.2.1.9). Catalysed by dihydroxy-acid dehydratase: ilvD.
(10) (S)-3-Methyl-2-oxopentanoic acid <=> L-Isoleucine. L-Isoleucine + 2-Oxoglutarate <=> (S)-3-Methyl-2-oxopentanoic acid + L-Glutamate (R02199, EC 2.6.1.42). Catalysed by branched-chain amino acid aminotransferase: ilvE.

## Citrate cycle, first carbon oxidation, oxaloacetate => 2-oxoglutarate (module M00010, complete in this genome)
(1) Oxaloacetate + Acetyl-CoA => Citrate. Citrate + CoA <=> Acetyl-CoA + H2O + Oxaloacetate (R00351, EC 2.3.3.1, 2.3.3.5). Catalysed by citrate synthase: gltA (EC958_0834); 2-methylcitrate synthase: prpC (EC958_0481).
(2) Citrate => Isocitrate. Citrate <=> cis-Aconitate + H2O (R01325, EC 4.2.1.3). Catalysed by aconitate hydratase 2 / 2-methylisocitrate dehydratase: acnB (EC958_0260); aconitate hydratase A / 2-methylisocitrate dehydratase: acnA (EC958_1608). Then: Isocitrate <=> cis-Aconitate + H2O (R01900, EC 4.2.1.3). Catalysed by aconitate hydratase 2 / 2-methylisocitrate dehydratase: acnB; aconitate hydratase A / 2-methylisocitrate dehydratase: acnA. Alternatively: Citrate <=> Isocitrate (R01324, EC 4.2.1.3). Catalysed by aconitate hydratase 2 / 2-methylisocitrate dehydratase: acnB; aconitate hydratase A / 2-methylisocitrate dehydratase: acnA.
(3) Isocitrate => 2-Oxoglutarate. Isocitrate + NADP+ <=> Oxalosuccinate + NADPH + H+ (R01899, EC 1.1.1.42). Catalysed by isocitrate dehydrogenase: icdA (EC958_1333). Then: Oxalosuccinate <=> 2-Oxoglutarate + CO2 (R00268, EC 1.1.1.42). Catalysed by isocitrate dehydrogenase: icdA. Alternatively: Isocitrate + NADP+ <=> 2-Oxoglutarate + CO2 + NADPH + H+ (R00267, EC 1.1.1.42). Catalysed by isocitrate dehydrogenase: icdA.

## Ornithine biosynthesis, glutamate => ornithine (module M00028, complete in this genome)
(1) L-Glutamate => N-Acetyl-L-glutamate. Acetyl-CoA + L-Glutamate <=> CoA + N-Acetyl-L-glutamate (R00259, EC 2.3.1.1). Catalysed by amino-acid N-acetyltransferase: argA (EC958_5044).
(2) N-Acetyl-L-glutamate => N-Acetyl-L-glutamate 5-phosphate. ATP + N-Acetyl-L-glutamate <=> ADP + N-Acetyl-L-glutamate 5-phosphate (R02649, EC 2.7.2.8). Catalysed by acetylglutamate kinase: argB (EC958_4445).
(3) N-Acetyl-L-glutamate 5-phosphate => N-Acetyl-L-glutamate 5-semialdehyde. N-Acetyl-L-glutamate 5-semialdehyde + Orthophosphate + NADP+ <=> N-Acetyl-L-glutamate 5-phosphate + NADPH + H+ (R03443, EC 1.2.1.38). Catalysed by N-acetyl-gamma-glutamyl-phosphate reductase: argC (EC958_4444).
(4) N-Acetyl-L-glutamate 5-semialdehyde => N-Acetylornithine. N-Acetylornithine + 2-Oxoglutarate <=> N-Acetyl-L-glutamate 5-semialdehyde + L-Glutamate (R02283, EC 2.6.1.11). Catalysed by acetylornithine/N-succinyldiaminopimelate aminotransferase: argD (EC958_3756).
(5) N-Acetylornithine => L-Ornithine. N-Acetylornithine + H2O <=> Acetate + L-Ornithine (R00669, EC 3.5.1.16). Catalysed by acetylornithine deacetylase: argE (EC958_4443).

## Leucine biosynthesis, 2-oxoisovalerate => 2-oxoisocaproate (module M00432, complete in this genome)
(1) 3-Methyl-2-oxobutanoic acid + Acetyl-CoA => alpha-Isopropylmalate. alpha-Isopropylmalate + CoA <=> Acetyl-CoA + 3-Methyl-2-oxobutanoic acid + H2O (R01213, EC 2.3.3.13). Catalysed by 2-isopropylmalate synthase: leuA (EC958_0214).
(2) alpha-Isopropylmalate => (2R,3S)-3-Isopropylmalate. alpha-Isopropylmalate <=> 2-Isopropylmaleate + H2O (R03968, EC 4.2.1.33). Catalysed by 3-isopropylmalate/(R)-2-methylmalate dehydratase large subunit: leuC (EC958_0212); 3-isopropylmalate/(R)-2-methylmalate dehydratase small subunit: leuD (EC958_0211). Then: (2R,3S)-3-Isopropylmalate <=> 2-Isopropylmaleate + H2O (R04001, EC 4.2.1.33). Catalysed by 3-isopropylmalate/(R)-2-methylmalate dehydratase large subunit: leuC; 3-isopropylmalate/(R)-2-methylmalate dehydratase small subunit: leuD.
(3) (2R,3S)-3-Isopropylmalate => 4-Methyl-2-oxopentanoate. (2R,3S)-3-Isopropylmalate + NAD+ <=> (2S)-2-Isopropyl-3-oxosuccinate + NADH + H+ (R04426, EC 1.1.1.85). Catalysed by 3-isopropylmalate dehydrogenase: leuB (EC958_0213). Then: 4-Methyl-2-oxopentanoate + CO2 <=> (2S)-2-Isopropyl-3-oxosuccinate (R01652). Non-enzymatic.

## Pyruvate oxidation, pyruvate => acetyl-CoA (module M00307, complete in this genome)
(1) Pyruvate + Thiamin diphosphate => 2-(alpha-Hydroxyethyl)thiamine diphosphate. Pyruvate + Thiamin diphosphate <=> 2-(alpha-Hydroxyethyl)thiamine diphosphate + CO2 (R00014, EC 1.2.4.1, 2.2.1.6). Catalysed by pyruvate dehydrogenase E1 component: aceE (EC958_0256); acetolactate synthase I/II/III large subunit: ilvI, ilvB, ilvG; acetolactate synthase I/III small subunit: ilvH, ilvN; acetolactate synthase II small subunit: ilvM.
(2) 2-(alpha-Hydroxyethyl)thiamine diphosphate + Enzyme N6-(lipoyl)lysine <=> [Dihydrolipoyllysine-residue acetyltransferase] S-acetyldihydrolipoyllysine + Thiamin diphosphate (R03270, EC 1.2.4.1). Catalysed by pyruvate dehydrogenase E1 component: aceE.
(3) [Dihydrolipoyllysine-residue acetyltransferase] S-acetyldihydrolipoyllysine => Acetyl-CoA + Enzyme N6-(dihydrolipoyl)lysine. Acetyl-CoA + Enzyme N6-(dihydrolipoyl)lysine <=> CoA + [Dihydrolipoyllysine-residue acetyltransferase] S-acetyldihydrolipoyllysine (R02569, EC 2.3.1.12). Catalysed by pyruvate dehydrogenase E2 component (dihydrolipoyllysine-residue acetyltransferase): aceF (EC958_0257).
- Alternative to steps 1-3: Pyruvate => Acetyl-CoA. Pyruvate + CoA + NAD+ <=> Acetyl-CoA + CO2 + NADH + H+ (R00209, EC 1.2.1.104). Catalysed by pyruvate dehydrogenase E1 component: aceE; dihydrolipoyl dehydrogenase: lpdA (EC958_0258), EC958_4518; pyruvate dehydrogenase E2 component (dihydrolipoyllysine-residue acetyltransferase): aceF. Alternatively: 2 Reduced ferredoxin + Acetyl-CoA + CO2 + 2 H+ <=> 2 Oxidized ferredoxin + Pyruvate + CoA (R01196, EC 1.2.7.1). Catalysed by pyruvate-ferredoxin/flavodoxin oxidoreductase: ydbK (EC958_1680). Alternatively: Pyruvate + CoA + Oxidized flavodoxin <=> Acetyl-CoA + CO2 + Reduced flavodoxin (R10866, EC 1.2.8.1). Catalysed by pyruvate-ferredoxin/flavodoxin oxidoreductase: ydbK.
(4) Enzyme N6-(dihydrolipoyl)lysine => Enzyme N6-(lipoyl)lysine. Enzyme N6-(dihydrolipoyl)lysine + NAD+ <=> Enzyme N6-(lipoyl)lysine + NADH + H+ (R07618, EC 1.8.1.4). Catalysed by dihydrolipoyl dehydrogenase: lpdA, EC958_4518.

## Isoleucine biosynthesis, pyruvate => 2-oxobutanoate (module M00535, partly present)
(1) Pyruvate => (R)-2-Methylmalate. Reaction R07399. No gene is listed for this step.
(2) (R)-2-Methylmalate => 2-Methylmaleate. (R)-2-Methylmalate <=> 2-Methylmaleate + H2O (R03896, EC 4.2.1.35). Catalysed by 3-isopropylmalate/(R)-2-methylmalate dehydratase large subunit: leuC; 3-isopropylmalate/(R)-2-methylmalate dehydratase small subunit: leuD.
(3) 2-Methylmaleate => D-erythro-3-Methylmalate. 2-Methylmaleate + H2O <=> D-erythro-3-Methylmalate (R03898, EC 4.2.1.35). Catalysed by 3-isopropylmalate/(R)-2-methylmalate dehydratase large subunit: leuC; 3-isopropylmalate/(R)-2-methylmalate dehydratase small subunit: leuD.
(4) D-erythro-3-Methylmalate => 2-Oxobutanoate. 2-Oxobutanoate + CO2 + NADH + H+ <=> D-erythro-3-Methylmalate + NAD+ (R00994, EC 1.1.1.85). Catalysed by 3-isopropylmalate dehydrogenase: leuB.

## Further reactions
- L-Aspartate => 4-Phospho-L-aspartate. ATP + L-Aspartate <=> ADP + 4-Phospho-L-aspartate (R00480, EC 2.7.2.4). Catalysed by aspartate kinase: lysC (EC958_4479).
- 4-Phospho-L-aspartate => L-Aspartate 4-semialdehyde. L-Aspartate 4-semialdehyde + Orthophosphate + NADP+ <=> 4-Phospho-L-aspartate + NADPH + H+ (R02291, EC 1.2.1.11). Catalysed by aspartate-semialdehyde dehydrogenase: EC958_3827.
- 2-Oxoglutarate <=> L-Glutamate. L-Alanine + 2-Oxoglutarate <=> Pyruvate + L-Glutamate (R00258, EC 2.6.1.2). Catalysed by alanine-synthesizing transaminase: EC958_2625.
- Links 2-Oxoglutarate + L-Phenylalanine and L-Glutamate + Phenylpyruvate. L-Phenylalanine + 2-Oxoglutarate <=> Phenylpyruvate + L-Glutamate (R00694, EC 2.6.1.1). Catalysed by aspartate aminotransferase: aspC (EC958_1139).
- Links 2-Oxoglutarate + L-Tyrosine and L-Glutamate + 3-(4-Hydroxyphenyl)pyruvate. L-Tyrosine + 2-Oxoglutarate <=> 3-(4-Hydroxyphenyl)pyruvate + L-Glutamate (R00734, EC 2.6.1.1). Catalysed by aspartate aminotransferase: aspC.
- 2-Oxoglutarate => Succinyl-CoA. 2-Oxoglutarate + CoA + NAD+ <=> Succinyl-CoA + CO2 + NADH + H+ (R08549, EC 1.2.1.105). Catalysed by 2-oxoglutarate dehydrogenase E1 component: sucA (EC958_0840), EC958_4516; dihydrolipoyl dehydrogenase: lpdA, EC958_4518; 2-oxoglutarate dehydrogenase E2 component (dihydrolipoamide succinyltransferase): sucB (EC958_0841), EC958_4517.
- 2-Oxoadipate => Glutaryl-CoA. 2-Oxoadipate + CoA + NAD+ <=> Glutaryl-CoA + CO2 + NADH + H+ (R01933, EC 1.2.1.-). Catalysed by dihydrolipoyl dehydrogenase: lpdA, EC958_4518; 2-oxoglutarate dehydrogenase E2 component (dihydrolipoamide succinyltransferase): sucB, EC958_4517.
- 3-Methyl-2-oxobutanoic acid => 2-Methylpropanoyl-CoA. 3-Methyl-2-oxobutanoic acid + CoA + NAD+ <=> 2-Methylpropanoyl-CoA + CO2 + NADH + H+ (R01210, EC 1.2.1.25). Catalysed by dihydrolipoyl dehydrogenase: lpdA, EC958_4518.
- 2-Oxobutanoate <=> (S)-2-Aminobutanoate. (S)-2-Aminobutanoate + 2-Oxoglutarate <=> 2-Oxobutanoate + L-Glutamate (R10991, EC 2.6.1.42). Catalysed by branched-chain amino acid aminotransferase: ilvE.
- (S)-3-Methyl-2-oxopentanoic acid => (S)-2-Methylbutanoyl-CoA. (S)-3-Methyl-2-oxopentanoic acid + CoA + NAD+ <=> (S)-2-Methylbutanoyl-CoA + CO2 + NADH + H+ (R03171, EC 1.2.1.25). Catalysed by dihydrolipoyl dehydrogenase: lpdA, EC958_4518.
- Oxaloacetate <=> L-Aspartate. L-Aspartate + 2-Oxoglutarate <=> Oxaloacetate + L-Glutamate (R00355, EC 2.6.1.1). Catalysed by aspartate aminotransferase: aspC.
- alpha-Isopropylmalate => (2R,3S)-3-Isopropylmalate. (2R,3S)-3-Isopropylmalate <=> alpha-Isopropylmalate (R10170, EC 4.2.1.33). Catalysed by 3-isopropylmalate/(R)-2-methylmalate dehydratase large subunit: leuC; 3-isopropylmalate/(R)-2-methylmalate dehydratase small subunit: leuD.
- (2R,3S)-3-Isopropylmalate => 4-Methyl-2-oxopentanoate. (2R,3S)-3-Isopropylmalate + NAD+ <=> 4-Methyl-2-oxopentanoate + CO2 + NADH + H+ (R10052, EC 1.1.1.85). Catalysed by 3-isopropylmalate dehydrogenase: leuB.
- 4-Methyl-2-oxopentanoate <=> L-Leucine. L-Leucine + 2-Oxoglutarate <=> 4-Methyl-2-oxopentanoate + L-Glutamate (R01090, EC 2.6.1.42). Catalysed by branched-chain amino acid aminotransferase: ilvE.
- 4-Methyl-2-oxopentanoate => 3-Methylbutanoyl-CoA. 4-Methyl-2-oxopentanoate + CoA + NAD+ <=> 3-Methylbutanoyl-CoA + CO2 + NADH + H+ (R01651, EC 1.2.1.25). Catalysed by dihydrolipoyl dehydrogenase: lpdA, EC958_4518.
- 2-(2'-Methylthio)ethylmalic acid <=> 3-(2'-Methylthio)ethylmalic acid (R08620, EC 4.2.1.170). Catalysed by 3-isopropylmalate/(R)-2-methylmalate dehydratase large subunit: leuC.
- Links 2-Oxo-5-methylthiopentanoic acid and Homomethionine. 2-Oxo-5-methylthiopentanoic acid + L-Amino acid <=> Homomethionine + 2-Oxo acid (R08622, EC 2.6.1.-). Catalysed by branched-chain amino acid aminotransferase: ilvE.
- 2-(3'-Methylthio)propylmalic acid <=> 3-(3'-Methylthio)propylmalic acid (R08624, EC 4.2.1.170). Catalysed by 3-isopropylmalate/(R)-2-methylmalate dehydratase large subunit: leuC.
- Links 2-Oxo-6-methylthiohexanoic acid and Dihomomethionine. 2-Oxo-6-methylthiohexanoic acid + L-Amino acid <=> Dihomomethionine + 2-Oxo acid (R08626, EC 2.6.1.-). Catalysed by branched-chain amino acid aminotransferase: ilvE.
- 2-(4'-Methylthio)butylmalic acid <=> 3-(4'-Methylthio)butylmalic acid (R08628, EC 4.2.1.170). Catalysed by 3-isopropylmalate/(R)-2-methylmalate dehydratase large subunit: leuC.
- 2-(5'-Methylthio)pentylmalic acid <=> 3-(5'-Methylthio)pentylmalic acid (R08634, EC 4.2.1.170). Catalysed by 3-isopropylmalate/(R)-2-methylmalate dehydratase large subunit: leuC.
- 2-(6'-Methylthio)hexylmalic acid <=> 3-(6'-Methylthio)hexylmalic acid (R08641, EC 4.2.1.170). Catalysed by 3-isopropylmalate/(R)-2-methylmalate dehydratase large subunit: leuC.
- 2-(7'-Methylthio)heptylmalic acid <=> 3-(7'-Methylthio)heptylmalic acid (R08645, EC 4.2.1.170). Catalysed by 3-isopropylmalate/(R)-2-methylmalate dehydratase large subunit: leuC.

## Modules complete in this genome
- Valine/isoleucine biosynthesis, pyruvate => valine / 2-oxobutanoate => isoleucine (M00019)
- Ornithine biosynthesis, glutamate => ornithine (M00028)
- Citrate cycle, first carbon oxidation, oxaloacetate => 2-oxoglutarate (M00010)
- Citrate cycle, second carbon oxidation, 2-oxoglutarate => oxaloacetate (M00011)
- Leucine biosynthesis, 2-oxoisovalerate => 2-oxoisocaproate (M00432)
- Pyruvate oxidation, pyruvate => acetyl-CoA (M00307)
